GCF_964247825.1 (pascalaldo/bigg_models_data): Secondary transporters
Organism: an organism or community that the file does not name
9 reactions and 7 genes.
The model file names no subsystems; reactions are grouped by the subsystem or pathway that their identifiers have in BiGG, VMH, KEGG or MetaCyc, so a group may be only a fragment of its pathway.

1. CELBt2
   Cellobiose [extracellular space] + H+ [extracellular space] -> Cellobiose [cytosol] + H+ [cytosol]
   Genes: CLOINNGCF_964247825_04715

2. GALt2_3
   Beta D-Galactose [extracellular space] + H+ [extracellular space] -> Beta D-Galactose [cytosol] + H+ [cytosol]
   Genes: CLOINNGCF_964247825_04715

3. GLCAt2
   Alpha D-glucose [extracellular space] + H+ [extracellular space] -> Alpha D-glucose [cytosol] + H+ [cytosol]
   Genes: CLOINNGCF_964247825_04715

4. MALt3r
   H+ [extracellular space] + L-Malate [cytosol] -> H+ [cytosol] + L-Malate [extracellular space]
   Genes: CLOINNGCF_964247825_18205 or CLOINNGCF_964247825_20195

5. NAt6
   H+ [extracellular space] + Sodium [extracellular space] -> H+ [cytosol] + Sodium [cytosol]
   Genes: CLOINNGCF_964247825_18360

6. D sorbitol transport in via proton symport
   H+ [extracellular space] + D-Sorbitol [extracellular space] -> H+ [cytosol] + D-Sorbitol [cytosol]
   Genes: CLOINNGCF_964247825_04715

7. XANt3
   Uracil [extracellular space] + Xanthine [extracellular space] -> Uracil [cytosol] + Xanthine [cytosol]
   Genes: CLOINNGCF_964247825_12770

8. Major Facilitator(MFS) TCDB:2.A.18.6.3
   L-Aspartate [extracellular space] + Sodium [extracellular space] -> L-Aspartate [cytosol] + Sodium [cytosol]
   Genes: CLOINNGCF_964247825_16550

9. Major Facilitator(MFS) TCDB:2.A.1.14.6
   Sodium [extracellular space] + Phosphate [extracellular space] -> Sodium [cytosol] + Phosphate [cytosol]
   Genes: CLOINNGCF_964247825_06910